D-Glutamine and D-glutamate metabolism in an organism or community that the file does not name
Subsystem of 548480.3.PATRIC.KEGGprot.bhi (csbl/cdifficile_diet_interactions), a genome-scale metabolic model of an organism or community that the file does not name. It holds 3 reactions and 4 genes.
The model file names no subsystems; reactions are grouped by the subsystem or pathway that their identifiers have in BiGG, VMH, KEGG or MetaCyc, so a group may be only a fragment of its pathway.
Identifiers like blo:BL0086 are KEGG genes, often of other species, which seem to stand in for this genome's matching genes.

1. Glutamate Racemase (rxn00193_c), EC 5.1.1.3
   L-Glutamate <-> D-Glutamate  (cytosol)
   Genes: blo:BL0086

2. UDP-N-acetylmuramoyl-L-alanine:D-glutamate ligase(ADP-forming) (rxn02008_c), EC 6.3.2.9
   UDP-N-acetylmuramoyl-L-alanine + D-Glutamate + ATP -> UDP-N-acetylmuramoyl-L-alanyl-D-glutamate + ADP + Phosphate + H+  (cytosol)
   Genes: blj:BLD_0179 or acu:Atc_2658

3. UDP-N-acetylmuramate:L-alanine ligase (ADP-forming) (rxn02286_c), EC 6.3.2.8
   ATP + L-Alanine + UDP-MurNAc -> ADP + Phosphate + H+ + UDP-N-acetylmuramoyl-L-alanine  (cytosol)
   Genes: blo:BL1324

Genes: blj:BLD_0179, acu:Atc_2658, blo:BL0086, blo:BL1324